# Biosynthesis of secondary metabolites - Lactobacillus panisapium
KEGG pathway lpai01110
Organism: Lactobacillus panisapium (Prokaryotes > Bacteria > Bacilli > Lactobacillus)
Derived from the reference map by orthology, which does not show that the pathway is active here.
Class: Pathway map

C10-C20 isoprenoid biosynthesis, bacteria (module M00364, complete in this genome)
1. Dimethylallyl diphosphate + Isopentenyl diphosphate <=> Geranyl diphosphate. Dimethylallyl diphosphate + Isopentenyl diphosphate <=> Diphosphate + Geranyl diphosphate (R01658, EC 2.5.1.1). Catalysed by geranylgeranyl diphosphate synthase, type II: GYM71_06165.
2. Geranyl diphosphate + Isopentenyl diphosphate <=> trans,trans-Farnesyl diphosphate. Geranyl diphosphate + Isopentenyl diphosphate <=> Diphosphate + trans,trans-Farnesyl diphosphate (R02003, EC 2.5.1.10). Catalysed by geranylgeranyl diphosphate synthase, type II: GYM71_06165.
3. trans,trans-Farnesyl diphosphate + Isopentenyl diphosphate <=> Geranylgeranyl diphosphate. trans,trans-Farnesyl diphosphate + Isopentenyl diphosphate <=> Diphosphate + Geranylgeranyl diphosphate (R02061, EC 2.5.1.29). Catalysed by geranylgeranyl diphosphate synthase, type II: GYM71_06165.

Riboflavin biosynthesis, plants and bacteria, GTP => riboflavin/FMN/FAD (module M00125, partly present)
1. GTP <=> 2,5-Diamino-6-(5-phospho-D-ribosylamino)pyrimidin-4(3H)-one. GTP + 4 H2O <=> Formate + 2,5-Diamino-6-(5-phospho-D-ribosylamino)pyrimidin-4(3H)-one + 2 Orthophosphate (R00425, EC 3.5.4.25). Catalysed by 3,4-dihydroxy 2-butanone 4-phosphate synthase / GTP cyclohydrolase II: ribA (GYM71_01510).
2. 2,5-Diamino-6-(5-phospho-D-ribosylamino)pyrimidin-4(3H)-one <=> 5-Amino-6-(5'-phosphoribosylamino)uracil. 2,5-Diamino-6-(5-phospho-D-ribosylamino)pyrimidin-4(3H)-one + H2O <=> 5-Amino-6-(5'-phosphoribosylamino)uracil + Ammonia (R03459, EC 3.5.4.26). Catalysed by diaminohydroxyphosphoribosylaminopyrimidine deaminase / 5-amino-6-(5-phosphoribosylamino)uracil reductase: ribD (GYM71_01500).
3. 5-Amino-6-(5'-phosphoribosylamino)uracil <=> 5-Amino-6-(5'-phospho-D-ribitylamino)uracil. 5-Amino-6-(5'-phospho-D-ribitylamino)uracil + NADP+ <=> 5-Amino-6-(5'-phosphoribosylamino)uracil + NADPH + H+ (R03458, EC 1.1.1.193). Catalysed by diaminohydroxyphosphoribosylaminopyrimidine deaminase / 5-amino-6-(5-phosphoribosylamino)uracil reductase: ribD.
4. 5-Amino-6-(5'-phospho-D-ribitylamino)uracil <=> 5-Amino-6-(1-D-ribitylamino)uracil. Reaction R07280. No gene is listed for this step.
5. New starting compound: D-Ribulose 5-phosphate <=> L-3,4-Dihydroxybutan-2-one 4-phosphate. D-Ribulose 5-phosphate <=> L-3,4-Dihydroxybutan-2-one 4-phosphate + Formate (R07281, EC 4.1.99.12). Catalysed by 3,4-dihydroxy 2-butanone 4-phosphate synthase / GTP cyclohydrolase II: ribA.
6. 5-Amino-6-(1-D-ribitylamino)uracil + L-3,4-Dihydroxybutan-2-one 4-phosphate <=> 6,7-Dimethyl-8-(D-ribityl)lumazine. 5-Amino-6-(1-D-ribitylamino)uracil + L-3,4-Dihydroxybutan-2-one 4-phosphate <=> 6,7-Dimethyl-8-(D-ribityl)lumazine + 2 H2O + Orthophosphate (R04457, EC 2.5.1.78). Catalysed by 6,7-dimethyl-8-ribityllumazine synthase: GYM71_01515.
7. 6,7-Dimethyl-8-(D-ribityl)lumazine <=> Riboflavin. 2 6,7-Dimethyl-8-(D-ribityl)lumazine <=> Riboflavin + 5-Amino-6-(1-D-ribitylamino)uracil (R00066, EC 2.5.1.9). Catalysed by riboflavin synthase: GYM71_01505.
8. Riboflavin <=> FMN. ATP + Riboflavin <=> ADP + FMN (R00549, EC 2.7.1.26). Catalysed by riboflavin kinase / FMN adenylyltransferase: ribF (GYM71_05715).
9. FMN <=> FAD. ATP + FMN <=> Diphosphate + FAD (R00161, EC 2.7.7.2). Catalysed by riboflavin kinase / FMN adenylyltransferase: ribF.

Lysine biosynthesis, DAP aminotransferase pathway, aspartate => lysine (module M00527, partly present)
1. L-Aspartate <=> 4-Phospho-L-aspartate. ATP + L-Aspartate <=> ADP + 4-Phospho-L-aspartate (R00480, EC 2.7.2.4). Catalysed by aspartate kinase: GYM71_09880.
2. 4-Phospho-L-aspartate <=> L-Aspartate 4-semialdehyde. L-Aspartate 4-semialdehyde + Orthophosphate + NADP+ <=> 4-Phospho-L-aspartate + NADPH + H+ (R02291, EC 1.2.1.11). Catalysed by aspartate-semialdehyde dehydrogenase: GYM71_09845.
3. L-Aspartate 4-semialdehyde <=> (2S,4S)-4-Hydroxy-2,3,4,5-tetrahydrodipicolinate. L-Aspartate 4-semialdehyde + Pyruvate <=> (2S,4S)-4-Hydroxy-2,3,4,5-tetrahydrodipicolinate + H2O (R10147, EC 4.3.3.7). Catalysed by 4-hydroxy-tetrahydrodipicolinate synthase: dapA (GYM71_01285), dapA (GYM71_09860).
4. (2S,4S)-4-Hydroxy-2,3,4,5-tetrahydrodipicolinate <=> 2,3,4,5-Tetrahydrodipicolinate. 2,3,4,5-Tetrahydrodipicolinate + NAD+ + H2O <=> (2S,4S)-4-Hydroxy-2,3,4,5-tetrahydrodipicolinate + NADH + H+ (R04198, EC 1.17.1.8). Catalysed by 4-hydroxy-tetrahydrodipicolinate reductase: GYM71_09855. Alternatively: 2,3,4,5-Tetrahydrodipicolinate + NADP+ + H2O <=> (2S,4S)-4-Hydroxy-2,3,4,5-tetrahydrodipicolinate + NADPH + H+ (R04199, EC 1.17.1.8). Catalysed by 4-hydroxy-tetrahydrodipicolinate reductase: GYM71_09855.
5. 2,3,4,5-Tetrahydrodipicolinate <=> LL-2,6-Diaminoheptanedioate. Reaction R07613. No gene is listed for this step.
6. LL-2,6-Diaminoheptanedioate <=> meso-2,6-Diaminoheptanedioate (R02735, EC 5.1.1.7). Catalysed by diaminopimelate epimerase: GYM71_09885.
7. meso-2,6-Diaminoheptanedioate <=> L-Lysine. meso-2,6-Diaminoheptanedioate <=> L-Lysine + CO2 (R00451, EC 4.1.1.20). Catalysed by diaminopimelate decarboxylase: lysA (GYM71_09875).

C5 isoprenoid biosynthesis, mevalonate pathway (module M00095, partly present)
1. Acetyl-CoA <=> Acetoacetyl-CoA. 2 Acetyl-CoA <=> CoA + Acetoacetyl-CoA (R00238, EC 2.3.1.9). Catalysed by acetyl-CoA C-acetyltransferase: GYM71_03465.
2. Acetoacetyl-CoA + Acetyl-CoA <=> (S)-3-Hydroxy-3-methylglutaryl-CoA. (S)-3-Hydroxy-3-methylglutaryl-CoA + CoA <=> Acetyl-CoA + H2O + Acetoacetyl-CoA (R01978, EC 2.3.3.10). Catalysed by hydroxymethylglutaryl-CoA synthase: GYM71_03475.
3. (S)-3-Hydroxy-3-methylglutaryl-CoA <=> (R)-Mevalonate. Reaction R02082. No gene is listed for this step.
4. (R)-Mevalonate <=> (R)-5-Phosphomevalonate. ATP + (R)-Mevalonate <=> ADP + (R)-5-Phosphomevalonate (R02245, EC 2.7.1.36). Catalysed by mevalonate kinase: mvk (GYM71_05095).
5. (R)-5-Phosphomevalonate <=> (R)-5-Diphosphomevalonate. ATP + (R)-5-Phosphomevalonate <=> ADP + (R)-5-Diphosphomevalonate (R03245, EC 2.7.4.2). Catalysed by phosphomevalonate kinase: GYM71_05105.
6. (R)-5-Diphosphomevalonate <=> Isopentenyl diphosphate. ATP + (R)-5-Diphosphomevalonate <=> ADP + Orthophosphate + Isopentenyl diphosphate + CO2 (R01121, EC 4.1.1.33). Catalysed by diphosphomevalonate decarboxylase: mvaD (GYM71_05100).
7. Isopentenyl diphosphate <=> Dimethylallyl diphosphate (R01123, EC 5.3.3.2). Catalysed by isopentenyl-diphosphate Delta-isomerase: GYM71_05110.

Ornithine-ammonia cycle (module M00978, partly present)
1. Ammonia <=> L-Glutamine. ATP + L-Glutamate + Ammonia <=> ADP + Orthophosphate + L-Glutamine (R00253, EC 6.3.1.2). Catalysed by glutamine synthetase: glnA (GYM71_06620).
2. L-Glutamine <=> Carbamoyl phosphate. 2 ATP + L-Glutamine + HCO3- + H2O <=> 2 ADP + Orthophosphate + L-Glutamate + Carbamoyl phosphate (R00575, EC 6.3.5.5). Catalysed by carbamoyl-phosphate synthase large subunit: GYM71_04995, carB (GYM71_06565); carbamoyl-phosphate synthase small subunit: GYM71_05000, carA (GYM71_06570).
3. Carbamoyl phosphate <=> L-Citrulline. Carbamoyl phosphate + L-Ornithine <=> Orthophosphate + L-Citrulline (R01398, EC 2.1.3.3). Catalysed by ornithine carbamoyltransferase: argF (GYM71_08490).
4. L-Citrulline <=> N-(L-Arginino)succinate. Reaction R01954. No gene is listed for this step.
5. N-(L-Arginino)succinate <=> L-Arginine. Reaction R01086. No gene is listed for this step.
6. L-Arginine <=> CO2 + Ammonia. Reaction R13308. No gene is listed for this step.

Further reactions
(S)-3-Hydroxy-3-methylglutaryl-CoA <=> (R)-Mevalonate. (R)-Mevalonate + CoA + 2 NAD+ <=> (S)-3-Hydroxy-3-methylglutaryl-CoA + 2 NADH + 2 H+ (R02081, EC 1.1.1.88). Catalysed by hydroxymethylglutaryl-CoA reductase: GYM71_03470.
3-Methyl-2-oxobutanoic acid <=> L-Valine. L-Valine + 2-Oxoglutarate <=> 3-Methyl-2-oxobutanoic acid + L-Glutamate (R01214, EC 2.6.1.42). Catalysed by branched-chain amino acid aminotransferase: GYM71_10075.
(S)-3-Methyl-2-oxopentanoic acid <=> L-Isoleucine. L-Isoleucine + 2-Oxoglutarate <=> (S)-3-Methyl-2-oxopentanoic acid + L-Glutamate (R02199, EC 2.6.1.42). Catalysed by branched-chain amino acid aminotransferase: GYM71_10075.
Hydroxypyruvate <=> D-Glycerate. D-Glycerate + NAD+ <=> Hydroxypyruvate + NADH + H+ (R01388, EC 1.1.1.29). Catalysed by glycerate dehydrogenase: GYM71_02090.
D-Fructose 6-phosphate <=> D-Mannose 6-phosphate. D-Mannose 6-phosphate <=> D-Fructose 6-phosphate (R00772, EC 5.3.1.8). Catalysed by mannose-6-phosphate isomerase: manA (GYM71_04105).
D-Glyceraldehyde 3-phosphate + Pyruvate <=> 1-Deoxy-D-xylulose 5-phosphate. Pyruvate + D-Glyceraldehyde 3-phosphate <=> 1-Deoxy-D-xylulose 5-phosphate + CO2 (R05636, EC 2.2.1.7). Catalysed by 1-deoxy-D-xylulose-5-phosphate synthase: GYM71_00445.
Anthraniloyl-CoA <=> 2-Methylquinolin-4-ol. Anthraniloyl-CoA + 2 Malonyl-CoA <=> 2-Methylquinolin-4-ol + 3 CO2 + 3 CoA (R12049, EC 2.3.1.-). Catalysed by acyl carrier protein: acpP (GYM71_06065), GYM71_08445.
L-Methionine <=> S-Adenosyl-L-methionine. Orthophosphate + Diphosphate + S-Adenosyl-L-methionine <=> ATP + L-Methionine + H2O (R00177, EC 2.5.1.6). Catalysed by S-adenosylmethionine synthetase: GYM71_07050.
3-Dehydroquinate <=> 3-Dehydroshikimate. 3-Dehydroquinate <=> 3-Dehydroshikimate + H2O (R03084, EC 4.2.1.10). Catalysed by 3-dehydroquinate dehydratase I: GYM71_00635.
trans,trans-Farnesyl diphosphate <=> di-trans,poly-cis-Undecaprenyl diphosphate. trans,trans-Farnesyl diphosphate + 8 Isopentenyl diphosphate <=> di-trans,poly-cis-Undecaprenyl diphosphate + 8 Diphosphate (R06447, EC 2.5.1.31). Catalysed by undecaprenyl diphosphate synthase: GYM71_05775.
Acyl-carrier protein + Malonyl-CoA <=> Malonyl-[acyl-carrier protein]. Malonyl-CoA + Acyl-carrier protein <=> CoA + Malonyl-[acyl-carrier protein] (R01626, EC 2.3.1.39). Catalysed by [acyl-carrier-protein] S-malonyltransferase: GYM71_08435.
Acetyl-CoA <=> Malonyl-CoA. ATP + Acetyl-CoA + HCO3- <=> ADP + Orthophosphate + Malonyl-CoA (R00742, EC 6.4.1.2). Catalysed by acetyl-CoA carboxylase, biotin carboxylase subunit: GYM71_08410; acetyl-CoA carboxylase carboxyl transferase subunit alpha: GYM71_08400; acetyl-CoA carboxylase carboxyl transferase subunit beta: GYM71_08405; acetyl-CoA carboxylase biotin carboxyl carrier protein: accB (GYM71_08420).
cis-beta-D-Glucosyl-2-hydroxycinnamate <=> cis-2-Hydroxycinnamate. cis-beta-D-Glucosyl-2-hydroxycinnamate + H2O <=> cis-2-Hydroxycinnamate + D-Glucose (R04998, EC 3.2.1.21). Catalysed by beta-glucosidase: bglX (GYM71_00375).
Malonyl-CoA <=> Dodecanoyl-[acyl-carrier protein]. Malonyl-CoA + Acetyl-CoA <=> Dodecanoyl-[acyl-carrier protein] (R11671). Catalysed by 3-oxoacyl-[acyl-carrier protein] reductase: GYM71_03620, fabG (GYM71_08430); [acyl-carrier-protein] S-malonyltransferase: GYM71_08435.
Phosphoenolpyruvate + Glycerone <=> Pyruvate + Glycerone phosphate (R01012, EC 2.7.1.121). Catalysed by phosphoenolpyruvate---glycerone phosphotransferase subunit DhaK: dhaK (GYM71_05440).
Pyruvate <=> Phosphoenolpyruvate. ATP + Pyruvate <=> ADP + Phosphoenolpyruvate (R00200, EC 2.7.1.40). Catalysed by pyruvate kinase: pyk (GYM71_04780).
Dimethylallyl diphosphate <=> tRNA containing 6-isopentenyladenosine. Dimethylallyl diphosphate + tRNA adenine <=> Diphosphate + tRNA containing 6-isopentenyladenosine (R01122, EC 2.5.1.75). Catalysed by tRNA dimethylallyltransferase: miaA (GYM71_06630).
Menaquinone <=> Menaquinol. Menaquinone + H+ + NADH <=> Menaquinol + NAD+ (R02964, EC 1.6.5.2). Catalysed by NAD(P)H dehydrogenase (quinone): GYM71_07035; NAD(P)H dehydrogenase (quinone): GYM71_04825.
Phylloquinol <=> Phylloquinone. Phylloquinone + NADH + H+ <=> Phylloquinol + NAD+ (R03816, EC 1.6.5.2). Catalysed by NAD(P)H dehydrogenase (quinone): GYM71_07035; NAD(P)H dehydrogenase (quinone): GYM71_04825.
(S)-2-Acetolactate <=> (R)-Acetoin. (S)-2-Acetolactate <=> (R)-Acetoin + CO2 (R02948, EC 4.1.1.5). Catalysed by acetolactate decarboxylase: budA (GYM71_08205).
3-Phospho-D-glycerate <=> 3-Phospho-D-glyceroyl phosphate. ATP + 3-Phospho-D-glycerate <=> ADP + 3-Phospho-D-glyceroyl phosphate (R01512, EC 2.7.2.3). Catalysed by phosphoglycerate kinase: GYM71_03840.
L-Cystathionine <=> L-Homocysteine. L-Cystathionine + H2O <=> L-Homocysteine + Ammonia + Pyruvate (R01286, EC 4.4.1.13). Catalysed by cysteine-S-conjugate beta-lyase: GYM71_09975.
2-Oxo-5-methylthiopentanoic acid <=> Homomethionine. 2-Oxo-5-methylthiopentanoic acid + L-Amino acid <=> Homomethionine + 2-Oxo acid (R08622, EC 2.6.1.-). Catalysed by branched-chain amino acid aminotransferase: GYM71_10075.
2-Phospho-D-glycerate <=> Phosphoenolpyruvate. 2-Phospho-D-glycerate <=> Phosphoenolpyruvate + H2O (R00658, EC 4.2.1.11). Catalysed by enolase 1/2/3: eno (GYM71_05615).
2-Phospho-D-glycerate <=> 3-Phospho-D-glycerate (R01518, EC 5.4.2.11). Catalysed by 2,3-bisphosphoglycerate-dependent phosphoglycerate mutase: GYM71_07510, GYM71_09115.
Ammonia <=> Carbamoyl phosphate. ATP + Ammonia + HCO3- <=> ADP + Carbamoyl phosphate + H2O (R00150, EC 2.7.2.2). Catalysed by carbamate kinase: arcC (GYM71_00955), arcC (GYM71_08480).
Ammonia <=> L-Glutamine. L-Glutamine + H2O <=> L-Glutamate + Ammonia (R00256, EC 6.3.5.5). Catalysed by carbamoyl-phosphate synthase large subunit: GYM71_04995, carB; carbamoyl-phosphate synthase small subunit: GYM71_05000, carA.
L-Proline <=> (S)-1-Pyrroline-5-carboxylate. L-Proline + NAD+ <=> (S)-1-Pyrroline-5-carboxylate + NADH + H+ (R01248, EC 1.5.1.2). Catalysed by pyrroline-5-carboxylate reductase: proC (GYM71_00490).
L-Proline <=> (S)-1-Pyrroline-5-carboxylate. L-Proline + NADP+ <=> (S)-1-Pyrroline-5-carboxylate + NADPH + H+ (R01251, EC 1.5.1.2). Catalysed by pyrroline-5-carboxylate reductase: proC.
ATP + Glycerol <=> ADP + sn-Glycerol 3-phosphate (R00847, EC 2.7.1.30). Catalysed by glycerol kinase: glpK (GYM71_04095), glpK (GYM71_09690).
Phosphatidate <=> CDP-diacylglycerol. CTP + Phosphatidate <=> Diphosphate + CDP-diacylglycerol (R01799, EC 2.7.7.41). Catalysed by phosphatidate cytidylyltransferase: GYM71_05770.
Phosphatidate <=> 1-Acyl-sn-glycerol 3-phosphate. Phosphatidate + CoA <=> 1-Acyl-sn-glycerol 3-phosphate + Acyl-CoA (R02241, EC 2.3.1.51). Catalysed by 1-acyl-sn-glycerol-3-phosphate acyltransferase: GYM71_05890.
1,2-Diacyl-sn-glycerol <=> Phosphatidate. ATP + 1,2-Diacyl-sn-glycerol <=> ADP + Phosphatidate (R02240, EC 2.7.1.107). Catalysed by diacylglycerol kinase (ATP): GYM71_03165.
sn-Glycerol 3-phosphate <=> Glycerone phosphate. sn-Glycerol 3-phosphate + NAD+ <=> Glycerone phosphate + NADH + H+ (R00842, EC 1.1.1.94). Catalysed by glycerol-3-phosphate dehydrogenase (NAD(P)+): GYM71_03730.
sn-Glycerol 3-phosphate <=> Glycerone phosphate. sn-Glycerol 3-phosphate + NADP+ <=> Glycerone phosphate + NADPH + H+ (R00844, EC 1.1.1.94). Catalysed by glycerol-3-phosphate dehydrogenase (NAD(P)+): GYM71_03730.
sn-Glycerol 3-phosphate <=> Glycerone phosphate. sn-Glycerol 3-phosphate + Oxygen <=> Glycerone phosphate + Hydrogen peroxide (R00846, EC 1.1.3.21). Catalysed by alpha-glycerophosphate oxidase: GYM71_04100.
sn-Glycerol 3-phosphate <=> 1-Acyl-sn-glycerol 3-phosphate. Acyl phosphate + sn-Glycerol 3-phosphate <=> 1-Acyl-sn-glycerol 3-phosphate + Orthophosphate (R12241, EC 2.3.1.275). Catalysed by acyl phosphate:glycerol-3-phosphate acyltransferase: plsY (GYM71_04940), GYM71_08805.
D-Ribulose 5-phosphate <=> D-Xylulose 5-phosphate (R01529, EC 5.1.3.1). Catalysed by ribulose-phosphate 3-epimerase: GYM71_01520, GYM71_01655, rpe (GYM71_06100).
D-Fructose 6-phosphate <=> D-Fructose 1,6-bisphosphate. ATP + D-Fructose 6-phosphate <=> ADP + D-Fructose 1,6-bisphosphate (R00756, EC 2.7.1.11). Catalysed by 6-phosphofructokinase 1: pfkA (GYM71_04775).
D-Fructose 1,6-bisphosphate <=> Glycerone phosphate + D-Glyceraldehyde 3-phosphate (R01068, EC 4.1.2.13). Catalysed by fructose-bisphosphate aldolase, class II: fba (GYM71_06965).
D-Glyceraldehyde 3-phosphate <=> Glycerone phosphate (R01015, EC 5.3.1.1). Catalysed by triosephosphate isomerase (TIM): GYM71_03845.
D-Glyceraldehyde 3-phosphate <=> 3-Phospho-D-glyceroyl phosphate. D-Glyceraldehyde 3-phosphate + Orthophosphate + NAD+ <=> 3-Phospho-D-glyceroyl phosphate + NADH + H+ (R01061, EC 1.2.1.12). Catalysed by glyceraldehyde 3-phosphate dehydrogenase (phosphorylating): gap (GYM71_03835), gap (GYM71_06995).
D-Glyceraldehyde 3-phosphate + D-Fructose 6-phosphate <=> D-Erythrose 4-phosphate + D-Xylulose 5-phosphate. D-Fructose 6-phosphate + D-Glyceraldehyde 3-phosphate <=> D-Erythrose 4-phosphate + D-Xylulose 5-phosphate (R01067, EC 2.2.1.1). Catalysed by transketolase: tkt (GYM71_08305).
D-Glyceraldehyde 3-phosphate + Sedoheptulose 7-phosphate <=> D-Xylulose 5-phosphate + D-Ribose 5-phosphate. Sedoheptulose 7-phosphate + D-Glyceraldehyde 3-phosphate <=> D-Ribose 5-phosphate + D-Xylulose 5-phosphate (R01641, EC 2.2.1.1). Catalysed by transketolase: tkt.
D-Ribose 5-phosphate <=> 5-Phospho-alpha-D-ribose 1-diphosphate. ATP + D-Ribose 5-phosphate <=> AMP + 5-Phospho-alpha-D-ribose 1-diphosphate (R01049, EC 2.7.6.1). Catalysed by ribose-phosphate pyrophosphokinase: prs (GYM71_01045), GYM71_08600.
D-Ribose 5-phosphate <=> D-Ribulose 5-phosphate (R01056, EC 5.3.1.6). Catalysed by ribose 5-phosphate isomerase A: rpiA (GYM71_02885); ribose 5-phosphate isomerase B: rpiB (GYM71_01660), GYM71_09480.
2,3,4,5-Tetrahydrodipicolinate <=> N-Acetyl-L-2-amino-6-oxopimelate. 2,3,4,5-Tetrahydrodipicolinate + Acetyl-CoA + H2O <=> N-Acetyl-L-2-amino-6-oxopimelate + CoA (R04364, EC 2.3.1.89). Catalysed by tetrahydrodipicolinate N-acetyltransferase: dapD (GYM71_09870).
L-Arginine <=> L-Citrulline. L-Arginine + H2O <=> L-Citrulline + Ammonia (R00552, EC 3.5.3.6). Catalysed by arginine deiminase: arcA (GYM71_08495).
(S)-Malate <=> Fumarate. (S)-Malate <=> Fumarate + H2O (R01082, EC 4.2.1.2). Catalysed by fumarate hydratase, class II: GYM71_05380.
D-Glucose 1-phosphate <=> alpha-D-Glucose 6-phosphate (R00959, EC 5.4.2.2). Catalysed by phosphoglucomutase: GYM71_03740.
alpha-D-Glucose 6-phosphate <=> beta-D-Glucose 6-phosphate (R02739, EC 5.3.1.9). Catalysed by glucose-6-phosphate isomerase: GYM71_04140.
beta-D-Glucose 6-phosphate <=> D-Glucono-1,5-lactone 6-phosphate. beta-D-Glucose 6-phosphate + NADP+ <=> D-Glucono-1,5-lactone 6-phosphate + NADPH + H+ (R02736, EC 1.1.1.363, 1.1.1.49). Catalysed by glucose-6-phosphate 1-dehydrogenase: GYM71_07200.
D-Glucono-1,5-lactone 6-phosphate <=> 6-Phospho-D-gluconate. D-Glucono-1,5-lactone 6-phosphate + H2O <=> 6-Phospho-D-gluconate (R02035, EC 3.1.1.31). Catalysed by 6-phosphogluconolactonase: GYM71_03585.
6-Phospho-D-gluconate <=> D-Ribulose 5-phosphate. 6-Phospho-D-gluconate + NADP+ <=> D-Ribulose 5-phosphate + CO2 + NADPH + H+ (R01528, EC 1.1.1.44). Catalysed by 6-phosphogluconate dehydrogenase: gndA (GYM71_10250).
6-Phospho-D-gluconate <=> D-Ribulose 5-phosphate. 6-Phospho-D-gluconate + NAD+ <=> D-Ribulose 5-phosphate + CO2 + NADH + H+ (R10221, EC 1.1.1.343). Catalysed by 6-phosphogluconate dehydrogenase: gndA.
beta-D-Glucose 6-phosphate <=> D-Glucono-1,5-lactone 6-phosphate. beta-D-Glucose 6-phosphate + NAD+ <=> D-Glucono-1,5-lactone 6-phosphate + NADH + H+ (R10907, EC 1.1.1.363). Catalysed by glucose-6-phosphate 1-dehydrogenase: GYM71_07200.
alpha-D-Glucose 6-phosphate <=> beta-D-Fructose 6-phosphate (R02740, EC 5.3.1.9). Catalysed by glucose-6-phosphate isomerase: GYM71_04140.
alpha-D-Glucose 6-phosphate <=> D-Fructose 6-phosphate (R13199, EC 5.3.1.9). Catalysed by glucose-6-phosphate isomerase: GYM71_04140.
D-Glucose 1-phosphate <=> D-Glucose 6-phosphate (R08639, EC 5.4.2.2). Catalysed by phosphoglucomutase: GYM71_03740.
D-Glucose 6-phosphate <=> D-Fructose 6-phosphate (R00771, EC 5.3.1.9). Catalysed by glucose-6-phosphate isomerase: GYM71_04140.
Starch <=> Maltose + Dextrin. Starch <=> Dextrin + Maltose (R02112, EC 3.2.1.133). Catalysed by cyclomaltodextrinase / maltogenic alpha-amylase / neopullulanase: GYM71_09645.
Maltodextrin <=> Maltose. Maltodextrin + H2O <=> Maltose (R11262, EC 3.2.1.133). Catalysed by cyclomaltodextrinase / maltogenic alpha-amylase / neopullulanase: GYM71_09645.
Penicillin <=> 6-Aminopenicillanate. Penicillin + H2O <=> Carboxylate + 6-Aminopenicillanate (R02170, EC 3.5.1.11). Catalysed by penicillin V amidase: GYM71_03180.
Aminofructose 6-phosphate <=> Iminoerythrose 4-phosphate. Aminofructose 6-phosphate + D-Ribose 5-phosphate <=> Iminoerythrose 4-phosphate + Sedoheptulose 7-phosphate (R06590, EC 2.2.1.1). Catalysed by transketolase: tkt.
AMP <=> ADP. ATP + AMP <=> 2 ADP (R00127, EC 2.7.4.3). Catalysed by adenylate kinase: GYM71_07815.
IMP <=> Xanthosine 5'-phosphate. IMP + NAD+ + H2O <=> Xanthosine 5'-phosphate + NADH + H+ (R01130, EC 1.1.1.205). Catalysed by IMP dehydrogenase: GYM71_03955.
Xanthosine 5'-phosphate <=> Xanthine. Xanthosine 5'-phosphate + Diphosphate <=> Xanthine + 5-Phospho-alpha-D-ribose 1-diphosphate (R02142, EC 2.4.2.22, 2.4.2.8). Catalysed by hypoxanthine phosphoribosyltransferase: hpt (GYM71_02705); xanthine phosphoribosyltransferase: GYM71_08250.
L-Asparagine <=> L-Aspartate. ATP + L-Aspartate + Ammonia <=> AMP + Diphosphate + L-Asparagine (R00483, EC 6.3.1.1). Catalysed by aspartate--ammonia ligase: GYM71_01000.
L-Asparagine <=> L-Aspartate. ATP + L-Aspartate + L-Glutamine + H2O <=> AMP + Diphosphate + L-Asparagine + L-Glutamate (R00578, EC 6.3.5.4). Catalysed by asparagine synthase (glutamine-hydrolysing): asnB (GYM71_09240).
(S)-Lactate <=> Pyruvate. (S)-Lactate + NAD+ <=> Pyruvate + NADH + H+ (R00703, EC 1.1.1.27). Catalysed by L-lactate dehydrogenase: GYM71_01750, GYM71_05370, GYM71_08110.
L-Leucine <=> 4-Methyl-2-oxopentanoate. L-Leucine + 2-Oxoglutarate <=> 4-Methyl-2-oxopentanoate + L-Glutamate (R01090, EC 2.6.1.42). Catalysed by branched-chain amino acid aminotransferase: GYM71_10075.
Butanoyl-CoA <=> Crotonoyl-CoA. Butanoyl-CoA + FAD <=> FADH2 + Crotonoyl-CoA (R01175, EC 1.3.8.1). Catalysed by butyryl-CoA dehydrogenase: GYM71_00595.
alpha-D-Glucose <=> beta-D-Glucose (R01602, EC 5.1.3.3). Catalysed by aldose 1-epimerase: GYM71_08135.
Apo-[acyl-carrier protein] <=> Acyl-carrier protein. CoA + Apo-[acyl-carrier protein] <=> Adenosine 3',5'-bisphosphate + Acyl-carrier protein (R01625, EC 2.7.8.7). Catalysed by holo-[acyl-carrier protein] synthase: GYM71_08070.
Prunasin <=> Mandelonitrile. Prunasin + H2O <=> Mandelonitrile + D-Glucose (R02558, EC 3.2.1.21). Catalysed by beta-glucosidase: bglX.
N6-Acetyl-LL-2,6-diaminoheptanedioate <=> LL-2,6-Diaminoheptanedioate. N6-Acetyl-LL-2,6-diaminoheptanedioate + H2O <=> Acetate + LL-2,6-Diaminoheptanedioate (R02733, EC 3.5.1.47). Catalysed by N-acetyldiaminopimelate deacetylase: GYM71_09865.
Prunasin <=> Amygdalin. Prunasin + D-Glucose <=> Amygdalin + H2O (R02985, EC 3.2.1.21). Catalysed by beta-glucosidase: bglX.
(S)-2-Methylbutanoyl-CoA <=> 2-Methylbut-2-enoyl-CoA. (S)-2-Methylbutanoyl-CoA + Acceptor <=> 2-Methylbut-2-enoyl-CoA + Reduced acceptor (R03172, EC 1.3.8.1). Catalysed by butyryl-CoA dehydrogenase: GYM71_00595.
1-(5'-Phosphoribosyl)-5-amino-4-(N-succinocarboxamide)-imidazole <=> 1-(5'-Phosphoribosyl)-5-amino-4-imidazolecarboxamide. 1-(5'-Phosphoribosyl)-5-amino-4-(N-succinocarboxamide)-imidazole <=> Fumarate + 1-(5'-Phosphoribosyl)-5-amino-4-imidazolecarboxamide (R04559, EC 4.3.2.2). Catalysed by adenylosuccinate lyase: purB (GYM71_09775).
N6-Acetyl-LL-2,6-diaminoheptanedioate <=> N-Acetyl-L-2-amino-6-oxopimelate. N6-Acetyl-LL-2,6-diaminoheptanedioate + 2-Oxoglutarate <=> N-Acetyl-L-2-amino-6-oxopimelate + L-Glutamate (R04467, EC 2.6.1.-). Catalysed by aminotransferase: GYM71_02335, GYM71_05275, GYM71_09850.
Links Sinigrin and Sinigrin-6-phosphate. Sinigrin + Protein N(pi)-phospho-L-histidine <=> Sinigrin-6-phosphate + Protein histidine (R13791, EC 2.7.1.-). Catalysed by beta-glucoside PTS system EIICBA component: GYM71_00095, GYM71_00365, GYM71_02145, GYM71_02960, GYM71_04215, GYM71_04245, GYM71_04280, GYM71_05985, GYM71_06840, GYM71_08050, GYM71_09565.
UDP-glucose <=> D-Glucose 1-phosphate. UTP + D-Glucose 1-phosphate <=> Diphosphate + UDP-glucose (R00289, EC 2.7.7.9). Catalysed by UTP--glucose-1-phosphate uridylyltransferase: galU (GYM71_03460).
D-Fructose <=> D-Fructose 6-phosphate. ATP + D-Fructose <=> ADP + D-Fructose 6-phosphate (R00760, EC 2.7.1.4). Catalysed by fructokinase: GYM71_02935, GYM71_07655, GYM71_08325.
Sucrose <=> D-Fructose. Sucrose + H2O <=> D-Fructose + D-Glucose (R00801, EC 3.2.1.20, 3.2.1.26). Catalysed by alpha-glucosidase: GYM71_09650; beta-fructofuranosidase: GYM71_00385, GYM71_00835, GYM71_00845, GYM71_02920, GYM71_08335.
Sinigrin-6-phosphate + H2O <=> Allyl isothiocyanate + Sulfate + D-Glucose 6-phosphate (R13792, EC 3.2.1.86). Catalysed by 6-phospho-beta-glucosidase: GYM71_00090, GYM71_02860, GYM71_04210, GYM71_04230, GYM71_04250, GYM71_05980, GYM71_07070, GYM71_07605, GYM71_08055, ascB (GYM71_09560).

Other genes on the map
plsX (GYM71_06070): phosphate acyltransferase PlsX [K03621; EC 2.3.1.274]

Modules complete in this genome
C10-C20 isoprenoid biosynthesis, bacteria (M00364)
